Glycerophospholipid metabolism in Zobellia galactanivorans (strain DSM 12802 / CIP 106680 / NCIMB 13871 / Dsij)
Subsystem of Path2Models BMID000000140290, a genome-scale metabolic model of Zobellia galactanivorans (strain DSM 12802 / CIP 106680 / NCIMB 13871 / Dsij). It holds 20 reactions and 15 genes.
The model assigns no subsystems; reactions are grouped by the KEGG pathway of their KEGG reaction, so a group may be only a fragment of its pathway. Arrows are two-way because the pipeline did not curate directions.

1. CDP-diacylglycerol:L-serine 3-phosphatidyltransferase (MNXR58187_i), EC 2.7.8.8
   H(+) + CMP + 3-sn-phosphatidyl-L-serine <-> a CDP-diacylglycerol + L-serine  (intracellular)
   Genes: zobellia_2950

2. CTP:phosphatidate cytidyltransferase (MNXR5890_i), EC 2.7.7.41
   H(+) + diphosphate(3-) + a CDP-diacylglycerol <-> H(+) + a 1,2-diacylglycerol-3-phosphate + CTP(3-)  (intracellular)
   Genes: zobellia_695

3. acyl-CoA:1-acyl-sn-glycerol-3-phosphate 2-O-acyltransferase (MNXR7806_i), EC 2.3.1.51
   a 1,2-diacylglycerol-3-phosphate + CoA <-> 1-acyl-sn-glycerol 3-phosphate + acyl-CoA  (intracellular)
   Genes: zobellia_1794 or zobellia_1883

4. ATP:1,2-diacylglycerol 3-phosphotransferase (MNXR1417_i), EC 2.7.1.107
   H(+) + a 1,2-diacylglycerol-3-phosphate + ADP <-> ATP + 1,2-diacyl-sn-glycerol  (intracellular)
   Genes: zobellia_4613

5. 1,2-diacyl-sn-glycerol 3-phosphate phosphohydrolase (MNXR4097_i), EC 3.1.3.4, 3.1.3.81
   1,2-diacyl-sn-glycerol + phosphate <-> a 1,2-diacylglycerol-3-phosphate + H2O  (intracellular)
   Genes: zobellia_4613

6. CTP:1,2-diacyl-sn-glycerol 3-phosphotransferase (MNXR61271_i), EC 2.7.1.174
   H(+) + a 1,2-diacylglycerol-3-phosphate + CDP <-> 1,2-diacyl-sn-glycerol + CTP(3-)  (intracellular)
   Genes: zobellia_4613

7. CDP-diacylglycerol:phosphatidylglycerol 3-phosphatidyltransferase (MNXR59314_i), EC 2.7.8.-, 2.7.8.5
   H(+) + CMP + a cardiolipin <-> a CDP-diacylglycerol + sn-glycerol 3-phosphate(2-)  (intracellular)
   Genes: zobellia_3842 or zobellia_75

8. sn-Glycero-3-phosphoethanolamine glycerophosphohydrolase (MNXR2803_i), EC 3.1.4.2, 3.1.4.46
   H2O + sn-glycero-3-phosphoethanolamine zwitterion <-> H(+) + ethanolamine + sn-glycerol 3-phosphate(2-)  (intracellular)
   Genes: zobellia_1247 or zobellia_3003 or zobellia_366 or zobellia_993

9. L-1-phosphatidylethanolamine:L-serine phosphatidyltransferase (MNXR57369_i), EC 2.7.8.29
   ethanolamine + 3-sn-phosphatidyl-L-serine <-> sn-glycero-3-phosphoethanolamine zwitterion + L-serine  (intracellular)
   Genes: zobellia_696

10. Phosphatidylethanolamine 2-acylhydrolase (MNXR56216_i), EC 3.1.1.4
   H2O + sn-glycero-3-phosphoethanolamine zwitterion <-> H(+) + fatty acid anion + 1-acyl-sn-glycero-3-phosphoethanolamine  (intracellular)
   Genes: zobellia_3566

11. Phosphatidylcholine 1-acylhydrolase (MNXR56256_i), EC 3.1.1.32
   H(+) + 2-acylglycerophosphocholine + fatty acid anion <-> H(+) + a 1,2-diacyl-sn-glycero-3-phosphocholine + H2O  (intracellular)
   Genes: zobellia_3566

12. Phosphatidylcholine 2-acylhydrolase (MNXR59236_i), EC 3.1.1.4
   H(+) + fatty acid anion + 1-acylglycerophosphocholine <-> H(+) + a 1,2-diacyl-sn-glycero-3-phosphocholine + H2O  (intracellular)
   Genes: zobellia_3566

13. Phosphatidylserine 1-acylhydrolase (MNXR59587_i), EC 3.1.1.32
   H2O + 3-sn-phosphatidyl-L-serine <-> 2-acyl-sn-glycero-3-phosphoserine + fatty acid anion  (intracellular)
   Genes: zobellia_3566

14. Phosphatidylethanolamine 1-acylhydrolase (MNXR56235_i), EC 3.1.1.32
   H2O + sn-glycero-3-phosphoethanolamine zwitterion <-> H(+) + fatty acid anion + 2-acyl-sn-glycero-3-phosphoethanolamine  (intracellular)
   Genes: zobellia_3566

15. Phsophatidyl-L-serine carboxy-lyase (MNXR56304_i), EC 4.1.1.65
   H(+) + 3-sn-phosphatidyl-L-serine <-> CO(2) + sn-glycero-3-phosphoethanolamine zwitterion  (intracellular)
   Genes: zobellia_696

16. sn-Glycerol-3-phosphate:NAD+ 2-oxidoreductase (MNXR2438_i), EC 1.1.1.261, 1.1.1.8, 1.1.1.94
   H(+) + NADH(2-) + glycerone phosphate <-> sn-glycerol 3-phosphate(2-) + NAD(+)  (intracellular)
   Genes: zobellia_1467

17. sn-Glycerol-3-phosphate:NADP+ 2-oxidoreductase (MNXR2439_i), EC 1.1.1.261, 1.1.1.94
   H(+) + NADPH + glycerone phosphate <-> NADP(+) + sn-glycerol 3-phosphate(2-)  (intracellular)
   Genes: zobellia_1467

18. sn-Glycerol-3-phosphate:(acceptor) 2-oxidoreductase (MNXR55514_i), EC 1.1.5.3, 1.1.99.5
   H(+) + sn-glycerol 3-phosphate(2-) + FAD <-> H(+) + FADH2 + glycerone phosphate  (intracellular)
   Genes: zobellia_1468

19. sn-Glycero-3-phosphocholine glycerophosphohydrolase (MNXR2802_i), EC 3.1.4.2, 3.1.4.46
   H2O + L-alpha-glycerophosphocholine <-> H(+) + sn-glycerol 3-phosphate(2-) + choline  (intracellular)
   Genes: zobellia_1247 or zobellia_3003 or zobellia_366 or zobellia_993

20. R07390 (MNXR56282_i), EC 2.7.8.-
   alditol + a cardiolipin <-> 2 sn-glycerol 3-phosphate(2-)  (intracellular)
   Genes: zobellia_3842 or zobellia_75

Genes: zobellia_2950, zobellia_1794, zobellia_1883, zobellia_4613, zobellia_3566, zobellia_1247, zobellia_3003, zobellia_366, zobellia_993, zobellia_1467, zobellia_1468, zobellia_695, zobellia_696, zobellia_3842, zobellia_75